type I lipoteichoic acid biosynthesis (S. aureus) in an organism or community that the file does not name
Subsystem of Leptolyngbya_sp.O-77 (paromita98/RECONSTRUCTION-OF-GENOME-SCALE-METABOLIC-MODEL), a genome-scale metabolic model of an organism or community that the file does not name. It holds 16 reactions and 3 genes.

reaction | equation | compartment | EC | gene rule | PMID
UTP:alpha-D-glucose-1-phosphate uridylyltransferase | UTP + Glucose-1-phosphate <-> PPi + UDP-glucose | cytosol | 2.7.7.64, 2.7.7.9 | NZ_AP017367_1_4474461_4475468 or NZ_AP017367_1_964120_963026 | -
CTP:phosphatidate cytidyltransferase | CTP + 1,2-diacyl-sn-glycerol 3-phosphate <-> PPi + H+ + CDP-diacylglycerol | cytosol | 2.7.7.41 | NZ_AP017367_1_298460_297681 | -
CDP-diacylglycerol synthetase (n-C12:0) | CTP + 1,2-didodecanoyl-sn-glycerol 3-phosphate -> PPi + H+ + CDP-1,2-didodecanoylglycerol | cytosol | 2.7.7.41 | NZ_AP017367_1_298460_297681 | -
CDP-diacylglycerol synthetase (n-C14:0) | CTP + 1,2-ditetradecanoyl-sn-glycerol 3-phosphate -> PPi + H+ + CDP-1,2-ditetradecanoylglycerol | cytosol | 2.7.7.41 | NZ_AP017367_1_298460_297681 | -
CDP-diacylglycerol synthetase (n-C14:1) | CTP + 1,2-ditetradec-7-enoyl-sn-glycerol 3-phosphate -> PPi + H+ + CDP-1,2-ditetradec-7-enoylglycerol | cytosol | 2.7.7.41 | NZ_AP017367_1_298460_297681 | -
CDP-diacylglycerol synthetase (n-C16:0) | CTP + 1,2-dihexadecanoyl-sn-glycerol 3-phosphate -> PPi + H+ + CDP-1,2-dihexadecanoylglycerol | cytosol | 2.7.7.41 | NZ_AP017367_1_298460_297681 | -
CDP-diacylglycerol synthetase (n-C16:1) | CTP + 1,2-dihexadec-9-enoyl-sn-glycerol 3-phosphate -> PPi + H+ + CDP-1,2-dihexadec-9-enoylglycerol | cytosol | 2.7.7.41 | NZ_AP017367_1_298460_297681 | -
CDP-diacylglycerol synthetase (n-C18:0) | CTP + 1,2-dioctadecanoyl-sn-glycerol 3-phosphate -> PPi + H+ + CDP-1,2-dioctadecanoylglycerol | cytosol | 2.7.7.41 | NZ_AP017367_1_298460_297681 | -
CDP-diacylglycerol synthetase (n-C18:1) | CTP + 1,2-dioctadec-11-enoyl-sn-glycerol 3-phosphate -> PPi + H+ + CDP-1,2-dioctadec-11-enoylglycerol | cytosol | 2.7.7.41 | NZ_AP017367_1_298460_297681 | -
isoheptadecanoyl-phosphatidate cytidylyltransferase | CTP + 1,2-diisoheptadecanoyl-sn-glycerol 3-phosphate <-> PPi + H+ + CDP-1,2-diisoheptadecanoylglycerol | cytosol | 2.7.7.41 | NZ_AP017367_1_298460_297681 | -
anteisoheptadecanoyl-phosphatidate cytidylyltransferase | CTP + 1,2-dianteisoheptadecanoyl-sn-glycerol 3-phosphate <-> PPi + H+ + CDP-1,2-dianteisoheptadecanoylglycerol | cytosol | 2.7.7.41 | NZ_AP017367_1_298460_297681 | -
isotetradecanoyl-phosphatidate cytidylyltransferase | CTP + 1,2-diisotetradecanoyl-sn-glycerol 3-phosphate <-> PPi + H+ + CDP-1,2-diisotetradecanoylglycerol | cytosol | 2.7.7.41 | NZ_AP017367_1_298460_297681 | -
isopentadecanoyl-phosphatidate cytidylyltransferase | CTP + 1,2-diisopentadecanoyl-sn-glycerol 3-phosphate <-> PPi + H+ + CDP-1,2-diisopentadecanoylglycerol | cytosol | 2.7.7.41 | NZ_AP017367_1_298460_297681 | -
anteisopentadecanoyl-phosphatidate cytidylyltransferase | CTP + 1,2-dianteisopentadecanoyl-sn-glycerol 3-phosphate <-> PPi + H+ + CDP-1,2-dianteisopentadecanoylglycerol | cytosol | 2.7.7.41 | NZ_AP017367_1_298460_297681 | -
isohexadecanoyl-phosphatidate cytidylyltransferase | CTP + 1,2-diisohexadecanoyl-sn-glycerol 3-phosphate <-> PPi + H+ + CDP-1,2-diisohexadecanoylglycerol | cytosol | 2.7.7.41 | NZ_AP017367_1_298460_297681 | -
CDP-2-O-(3'-hydroxy)geranyl-3-O-geranyl-sn-glycerol synthase | CTP + 2-O-(3’-hydroxy)geranyl-3-O-geranyl-sn-glycerol -> PPi + CDP-2-O-(3’-hydroxy)geranyl-3-O-geranyl-sn-glycerol | cytosol | 2.7.7.41 | NZ_AP017367_1_298460_297681 | -

Genes: NZ_AP017367_1_4474461_4475468, NZ_AP017367_1_964120_963026, NZ_AP017367_1_298460_297681